Inositol phosphate metabolism in Acinetobacter baumannii MDR ZJ06
Subsystem of AGORA2 Acinetobacter baumannii MDR ZJ06, a genome-scale metabolic model of Acinetobacter baumannii MDR ZJ06, version 2.01. It holds 3 reactions and 1 gene.

- H2O + 1D-myo-inositol 1-phosphate(2-) => myo-inositol + phosphate in the cytosol. Myo-Inositol 1-Phosphatase (EC 3.1.3.25), encoded by ABZJ_RS17265.
- H2O + 1D-myo-inositol 3-phosphate(2-) => myo-inositol + phosphate in the cytosol. Myo-Inositol 3-Phosphatase (EC 3.1.3.25), encoded by ABZJ_RS17265.
- H2O + 1D-myo-inositol 4-phosphate(2-) => myo-inositol + phosphate in the cytosol. Myo-Inositol 4-Phosphatase (EC 3.1.3.25), encoded by ABZJ_RS17265.